AGORA2 Escherichia coli O104 H4 str TY 2482: Exchange/demand reaction
Organism: Escherichia coli O104 H4 str TY 2482
574 reactions and 104 genes.

reaction | equation | compartment | EC | gene rule | PMID
Demand for ATP, Cytosolic | ATP + H2O => ADP + H+ + phosphate | cytosol | - | - | -
DNA replication | => DNA replication | cytosol | - | unknown gene and ECTY_RS0113330 and ECTY_RS0111025 and ECTY_RS0122765 and unknown gene and ECTY_RS0101630 and (ECTY_RS0116565 or ECTY_RS0110130) and unknown genes and (ECTY_RS0100865 or ECTY_RS0125025) and ECTY_RS0121760 and unknown gene and ECTY_RS0100690 and ECTY_RS0124050 and ECTY_RS0102205 and ECTY_RS0101635 and ECTY_RS0107855 and unknown gene and ECTY_RS0105710 and unknown gene and ECTY_RS0100650 and ECTY_RS0125555 and ECTY_RS0101620 | -
Protein biosynthesis | => Protein biosynthesis | cytosol | - | ECTY_RS0104880 and ECTY_RS0109435 and ECTY_RS0114365 and unknown gene and ECTY_RS0109930 and ECTY_RS0104895 and ECTY_RS0119695 and ECTY_RS0114285 and ECTY_RS0118280 and (ECTY_RS0103865 or ECTY_RS0116910) and ECTY_RS0109245 and ECTY_RS0102465 and ECTY_RS0114360 and ECTY_RS0113320 and ECTY_RS0114345 and ECTY_RS0114295 and ECTY_RS0118910 and ECTY_RS0111240 and ECTY_RS0111450 and ECTY_RS0114270 and ECTY_RS0114305 and ECTY_RS0114370 and ECTY_RS0114330 and ECTY_RS0111550 and unknown gene and ECTY_RS0116165 and ECTY_RS0114385 and ECTY_RS0115720 and ECTY_RS0121825 and ECTY_RS0114340 and ECTY_RS0104615 and ECTY_RS0109925 and ECTY_RS0118905 and ECTY_RS0120100 and ECTY_RS0114290 and unknown gene and ECTY_RS0125535 and ECTY_RS0125630 and ECTY_RS0114375 and ECTY_RS0118930 and ECTY_RS0111245 and ECTY_RS0126315 and ECTY_RS0104885 and ECTY_RS0102480 and ECTY_RS0113805 and ECTY_RS0114260 and ECTY_RS0114420 and ECTY_RS0115715 and ECTY_RS0114310 and (ECTY_RS0124905 or ECTY_RS0114275) and ECTY_RS0100860 and ECTY_RS0114320 and ECTY_RS0114335 and ECTY_RS0111445 and (ECTY_RS0111030 or ECTY_RS0124900) and ECTY_RS0105660 and ECTY_RS0116160 and ECTY_RS0116155 and ECTY_RS0114415 and ECTY_RS0118915 and ECTY_RS0118920 and ECTY_RS0114630 and unknown gene and ECTY_RS0114300 and ECTY_RS0121270 and ECTY_RS0102805 and ECTY_RS0114215 and ECTY_RS0114325 and ECTY_RS0114350 and ECTY_RS0114250 and ECTY_RS0101640 and ECTY_RS0123330 and ECTY_RS0114380 and ECTY_RS0126325 and ECTY_RS0114355 and ECTY_RS0114265 and ECTY_RS0114315 | -
RNA transcription | => RNA transcription | cytosol | - | unknown gene and ECTY_RS0121000 and ECTY_RS0101645 and ECTY_RS0102470 and unknown gene and ECTY_RS0100815 and ECTY_RS0100870 and ECTY_RS0116170 and ECTY_RS0114255 and ECTY_RS0111530 and ECTY_RS0116175 and unknown gene and ECTY_RS0122325 | -
Boundary reactions, cytosol, leaves the system: 4-Hydroxy-benzyl alcohol; 5-deoxyribose; 5-Methylthio-D-ribose; S-Adenosyl-4-methylthio-2-oxobutanoate; glycolaldehyde; Hydroquinone; Sodium; Biotin; 5-Deoxyadenosine; glycine betaine; KDO(2)-lipid IV(A) with laurate; [ThiS protein].
Boundary reactions, cytosol, both ways: 4,5-dihydroxy-2,3-pentanedione; Produced biomass; 5,6-Dimethylbenzimidazole; Sulfur; Thiocarboxy-[ThiS protein].
Boundary reactions, extracellular space, both ways: 1,5-Diaminopentane; 1-hydroxy S-ibuprofen; 1-hydroxy S-ibuprofen-glucuronide; 1-OH-midazolam-glucuronide; 1-OH-midazolam; 2-Dehydro-3-deoxy-D-gluconate; 2-Demethylmenaquinone 8; 2-hydroxy-atorvastatin-acid / ortho-hydroxy-atorvastatin acid; 2-hydroxy-atorvastatin-acyl-glucuronide; 2-hydroxy-atorvastatin-lactone / ortho-hydroxy-atorvastatin lactone; 2-hydroxy-atorvastatin-lactone-glucuronide; 2-hydroxy-S-ibuprofen; 2-hydroxy S-ibuprofen-glucuronide; 2-Oxobutanoate; 2-Hydroxycarbamazepine; 2-Hydroxy Carbamazepine Glucuronide; 2-Hydroxymetronidazole; 2-Hydroxymetronidazole Glucuronide; L-dopa; 3-hydroxy S-ibuprofen; 3-hydroxy S-ibuprofen-glucuronide; 3-methoxy-acetaminophen; 3-Hydroxycarbamazepine; 3-Hydroxy Carbamazepine Glucuronide; 3-Hydroxydesloratadine; 3-Hydroxydesloratadine Glucuronide; 3-Hydroxy N-Desethylamiodarone (3-Hydroxy_MDEA) (M8); 3-Hydroxy N-Desethylamiodarone Glucuronide (3-Hydroxy_MDEA_Glc) (M15); 3-Hydroxymorphinan; 3-Hydroxymorphinan O-Glucuronide; 4-Aminobutanoate; 4-Aminobenzoate; 4-Dehydroxytempol; 4-Dehydroxytempol 1-O-Glucuronide; 4-OH-midazolam-glucuronide; 4-Hydroxydiclofenac; 4-Hydroxydiclofenac Glucuronide; 4-Hydroxybenzyl Ketoprofen; 4-Hydroxybenzyl Ketoprofen Glucuronide; 4-Hydroxy Levamisole (M1); 4-Hydroxy Levamisole Glucuronide; 4-Hydroxymethamphetamine; 4-Hydroxymethamphetamine Glucuronide; 4-Hydroxypropanolol; 4-Hydroxypropranolol Glucuronide; 4-Hydroxytriazolam; 4-Hydroxy Triazolam Glucuronide; 4-Hydroxyvoriconazole; 4-Hydroxyvoriconazole Glucuronide; 4-OH-midazolam; 5-Aminosalicylic Acid (Mesalamine); 5-Fluorouracil; 5-Methyltetrahydrofolate; 5-Hydroxy-Sulfapyridine; 5-Hydroxy-Sulfapyridine-O-Glucuronide; 5-hydroxy-fluvastatin; 5-hydroxy-fluvastatin-glucuronide; 6-beta-OH-gliclazide; 6-beta-OH-gliclazide-glucuronide; 6-hydroxy-fluvastatin; 6-hydroxy-fluvastatin-glucuronide; 7-Aminoclonazepam; 7-beta-OH-gliclazide; 7-beta-OH-gliclazide-glucuronide; 7-Dehydrochenodeoxycholate; 3alpha,12alpha-Dihydroxy-7-oxo-5beta-cholanate; 7-hydroxy-Efavirenz; 7-hydroxy-Efavirenz Glucuronide; 8,14-Dihydroxyefavirenz; 8,14-Dihydroxyefavirenz Glucuronide; 8-hydroxy-Efavirenz; 8-hydroxy-Efavirenz Glucuronide; chenodeoxycholate; L-cysteate(1-); N-Hydroxylated Phenacetin; N-Hydroxylated Phenacetin Glucuronide; R-6-Hydroxywarfarin; R-6-Hydroxywarfarin Glucuronate; R-7-Hydroxywarfarin; R-7-Hydroxy Warfarin Glucuronate; R-8-Hydroxywarfarin; R-8-Hydroxywarfarin Glucuronate; S-4-Hydroxywarfarin; S-4-Hydroxywarfarin Glucuronate; S-6-Hydroxywarfarin; S-6-Hydroxywarfarin Glucuronate; Acetate; N-Acetyl-5-Aminosalicylic Acid; Acetyl 4-Aminobenzoylglycine; Acetyl 4-Aminobenzoylglycine Glucuronide; Acetaldehyde; N-acetyl-D-glucosamine; N-Acetylisoniazid; acetaminophen/ paracetamol; Acetaminophen Glucuronide; Acetaminophen glucuronide; Adenosine; Adenosylcobalamin; 2-Oxoglutarate; D-alanine; L-alanine; L-alanyl-L-aspartate; L-alanyl-L-glutamine; L-alanyl-L-glutamate; L-alanylglycine; L-alanyl-L-histidine; L-alanyl-L-leucine; L-alanyl-L-threonine; Allantoin; 4-Hydroxyalprazolam; 4-Hydroxyalprazolam Glucuronide; Alpha-Hydroxyalprazolam; Alpha-Hydroxyalprazolam Glucuronide; Desmethylalfentanil (AM14); Desmethylalfentanil Glucuronide (AM14 Glucuronide); AM1c (cyclosporine); AM1c-glucuronide (cyclosporine); N-(4-Hydroxyphenyl)Propanamide (AM5); N-(4-Hydroxyphenyl)Propanamide Glucuronide (AM5 Glucuronide); Desmethylnoralfentanil (AM6); Desmethylnoralfentanil Glucuronide (AM6 Glucuronide); Amiodarone; Carboxylamiodarone (M12); Carboxylamiodarone Glucuronide (M19); Amiodarone Glucuronide (M16); 4-Aminobenzoylglycine; 4-Aminobenzoylglycine Glucuronide; Oxidation Product Of M3 M6; Amantadine M6 Glucuronide; 7-Amino Nitrozepam; L-arabinose; Arbutin; L-arginine; L-asparagine; arsenite; arsenate; L-aspartate; atorvastatin-acid; atorvastatin-acyl-glucuronide / G2; atorvastatin-ether-glucuronide -G1; atorvastatin-lactone; atorvastatin-lactone-ether-glucuronide / G3; (Bis-(P-Hydroxyphenyl)-Pyridyl-2-Methane; Bis-(P-Hydroxy-Phenyl)-Pyridyl-2-Methane Glucuronide; BILR 355; BILR M10; BILR M12; BILR M14; BILR M15; BILR M16.
Boundary reactions, extracellular space, both ways: BILR M7; Bosentan; Bosentan Glucuronide; Biotin; butanesulfonate; benzoate; Benzoic Acid Glucuronide; Benzamide; calcium(2+); S-carboxy ibuprofen; S-carboxy ibuprofen glucuronide; Cob(I)alamin; Cob(II)alamin; Carbamazepine; Carbamazepine Glucuronide; Cadmium; CD6168; CD6168 Glucuronide; cellobiose; L-cysteinylglycine; Chloramphenicol; Chloramphenicol 3-Glucuronide; Choline; Cholate; Citrate; Chloride; Celecoxib; Carboxycelecoxib; Carboxycelecoxib Glucuronide; Celecoxib Glucuronide; Clopidogrel Carboxylic Acid; Clopidogrel Acyl-Beta-D-Glucuronide; Carbon dioxide; Co2+; L-Carnitine; cerivastatin-M1; cerivastatin-M23; cytosine; crotonobetaine; Cu2+; cerivastatin-M1-glucuronide; cerivastatin-M23-glucuronide; Cyanate; Cytidine; Clonazepam; Deaminated Amiodarone (M5); Deaminated Amiodarone Glucuronide (M14); 2-deoxyadenosine; Diclofenac; Diclofenac Acyl Glucuronide; Deoxycytidine; Di-N-Desethylamiodarone (DDEA); Di-N-Desethylamiodarone Glucuronide Conjugate (DDEA_Glc); Desmethylastemizole; Desmethylastemozole Glucuronide; Gemcitabine; 2,2-Difluorodeoxyuridine; Deoxyguanosine; 5,6-Dihydro-5-fluorouracil; 2,3-dihydroxicinnamic acid; 3-(2,3-Dihydroxyphenyl)propanoate; Digoxin; Digoxin 16-Glucuronide; Deoxyinosine; Deleobuvir; Deleobuvir Glucuronide; Dimethylamine; Dimethyl sulfide; Dimethyl sulfoxide; 5-O-Desmethyl Donepezil; 6-O-Desmethyldonepezil; Donepezil Metabolite M11; Donepezil Metabolite M12; Donepezil Metabolite M13; Donepezil Metabolite M14; Donepezil Metabolite M9; Etravarine Dihydroxylated (M4, M5, M6); Etravarine Dihydroxylated Glucuronide; Dihydroxyvoriconazole; Dihydroxyvoriconazole Glucuronide; Dopamine; 2-deoxy-D-ribose; Deoxyuridine; Dextrorphan; Dextrorphan O-Glucuronide; Efavirenz; Efavirenz Glucuronide; Eltrombopag; Eltrombopag Glucuronide (M2); Eltrombopag M3 (Glucuronide Conjugate); Eltrombopag M4 (Glucuronide Conjugate); Estradiol c; 17beta-estradiol 3-glucosiduronic acid; Estriol c; 16-Glucuronide-estriol; Estrone cytosol; estrone 3-glucosiduronic acid; Ethanolamine; ethanesulfonate; Ethanol; Ezetimibe; Ezetimibe Glucuronide; formaldehyde; 5-Fluorocytosine; Fe2+; Fe3+; Ferrichrome; Folate; Formate; D-Fructose; D-Fructuronate; L-Fucose 1-phosphate; Fumarate; fluvastatin; fluvstatin-glucuronide; des-isopropyl-dihydro-fluvastatin-tetranor; des-isopropyl-dihydro-fluvastatin-tetranor-glucuronide; D-Glucose 6-phosphate; D-Galactose; D-Galactarate; D-Galactonate; galactitol; D-Galacturonate; D-Glucosamine; gamma-butyrobetaine; glucuronide-conjugate of 3-methoxy-acetaminophen; D-glucose; D-gluconate; D-glucarate(2-); D-glucuronate; L-glutamine; Galantamine; Galantamine Glucuronide; L-glutamate; Glycine; Glycyl-L-asparagine; Glycyl-L-aspartate; glycine betaine; Glycerol; Glycerol 3-phosphate; glycolate; Gly-Cys; Glycyl-L-glutamine; Glycyl-L-glutamate; Glycylleucine; Glycyl-L-methionine; Glycylphenylalanine; Glycylproline; Glycyl-L-tyrosine; Gemfibrozil.
Boundary reactions, extracellular space, both ways: Gemfibrozil 1-O-Beta-Glucuronide; Gemfibrozil M1 (4-Ring Hydroxylated Metabolite); Gemfibrozil M2 (Benzyl Alcohol Metabolite); Gemfibrozil M3 (Benzoic Acid Metabolite); M3 Glucuronide; M2 Glucuronide; M1 Glucuronide; Guanosine; glucuronide-thiomethyl-acetaminophen conjugate; proton; Hydrogen; Water; Hexadecanoate (n-C16:0); hexanesulfonate; Hg2+; L-histidine; Hesperetin; Hesperetin 3,7-Diglucuronide; Hesperetin 3-O-Glucuronide (Aglycone Of Hesperidin); Hesperetin 3-O-Sulfate; Hesperetin 3-O-Glucuronide 7-Sulfate; Hesperetin 7-O-Glucuronide (Aglycone Of Hesperidin); Hesperetin 7-O-Sulfate; Hesperetin 7-O-Glucuronide 3-Sulfate; Hypoxanthine; ibuprofen-S; ibuprofen acyl glucuronide; L-Idonate; L-isoleucine; Indomethacin; Indomethacin Glucuronide; indole-3-acetate; Indole; Inosine; Indinavir; Indanyl Glucuronide M1; Isethionic acid; Isoniazid; Isosorbide 5-Mononitrate; Isosorbide 5-Mononitrate 2-Beta-D-Glucuronide; potassium; Ketoprofen (2-(3-Benzoylphenyl)Propionic Acid); Ketoprofen Glucuronide; D-lactate; L-lactate; Lactulose; Lactose; L-leucine; Losartan-E3174/ losartan-M6; Losartan; Losartan-N1-glucuronide; Losartan-M4 (glucuronide derivative); Losartan-N2-glucuronide / Losartan-M7; L-lysine; L-malate; Maltose; Maltohexaose; maltotriose; D-Mannose; D-Mannose 6-phosphate; mannotriose (beta-1,4); Midazolam; Midazolam Glucuronide; Midazolam-Glucuronide; Melibiose; methanol; D-Methionine; L-methionine; L-methionyl-L-alanine; L-methionine-R-sulfoxide; L-Methionine Sulfoxide; magnesium; Misonidazole; Misonidazole Glucuronide; Mn2+; D-Mannitol; 3-(n-Morpholino)Propanesulfonic Acid; Menaquinone 7; Menaquinone 8; Morphine; Morphine 3-Glucuronide; Morphine 6-Glucuronide; methanesulfonate; Metronidazole; Metronidazole Beta-D-Glucuronide; Sodium; Nicotinate; Nicotinamide; Nitrosochloramphenicol; Ammonium; NMN; Nitrite; Nitrate; Nisoldipine (M5); Nisoldipine (M5) Glucuronide; Norverapamil; Norverapamil Glucuronide; Nitrazepam, Benzalin, Neozepam; O2; octadecanoate (n-C18:0); O-Desmethylepigalantamine; O-Desmethylepigalantamine Glucuronide; O-Desmethylgalantamine; O-Desmethylgalantamine Glucuronide; Etravarine Monohydroxylated (M1, M2, M3); Etravarine Monohydroxylated Glucuronide (M7); P-Hydroxyphenobarbital; Phenobarbital O-Glucuronide; Ornithine; phenylacetate; Lead; p-Cresol; L-phenylalanine; Protoheme; p-hydroxyphenylpropionic acid; 3-(3-Hydroxyphenyl)Propionate Glucuronide; Phenacetin Glucuronide; hydrogenphosphate; Pimelate; (R)-Pantothenate; Propionate; Diphosphate; Phenylpropanoate; L-proline; Probenecid; Probenecid Acyl Beta-D-Glucuronide; Prontosil; Prontosil Glucuronide; Propranolol; Propranolol Glucuronide; Paroxetine Mi; Paroxetine Mii; Paroxetine Mii Glucuronide; Paroxetine Mi Glucuronide; Putrescine; pitavastatin; pitavastatin-glucuronide; pravastatin; pravastatin glucuronide; Pyridoxamine; Pyridoxal; Pyridoxine; Ubiquinone-8; R406; Lactam N-Glucuronide Of R406; R529; Glucuronide R529; R788 (Fostamatinib); Regorafenib; regorafenib-N-ß-glucuronide.
Boundary reactions, extracellular space, both ways: Repaglinide; Repaglinide Acyl-Beta-D-Glucuronide; D-ribose; Riboflavin; L-Rhamnose; SKF 104557 (N-Despropyl Ropinirole); SKF 104557 Carbamyl Glucuronide; SKF 96990; SKF 96990 Glucuronide; Hydroxy Ropinirole; SKF 89124 Glucuronide; rosuvastatin; rosuvastatin-glucuronide; Salicin; Sb-611855 (Intermediate Of M3); Sb_Y (Intermediate Of M4); D-glucitol; SCH 488128; SCH 57871; SCH 57871 Glucuronide; selenate; selenite; D-serine; L-serine; Nw 1689 (N-Dealkylated Safinamide); Nw 1689 Acyl Glucuronide; Sulfathiazole; Sulfathiazole Glucuronide; Siroheme; simvastatin-acyl-glucuronide; 2-Sulfamoylacetylphenol; 2-Sulfamoylacetylphenol Glucuronide; simvastatin dihydroxy acid form; SN-38; SN38 glucuronide; sulfate; Spermidine; Sulfinpyrazone; Sulfinpyrazone Glucuronide; Sulfinpyrazone Sulfone; Sulfinpyrazone Sulfone Glucuronide; Sitagliptin; Sitagliptin M3 (Ether Glucuronide Conjugate Of A Hydroxylated Derivative); Sitagliptin M4 (N-Carbomyl Glucuronide Conjugate); Succinate; Sucrose; sulfoacetate; D-Tagaturonate; N-(2-Methyl-3-Chlorophenyl)-Anthranilic Acid; Taurine; Troglitazone; Troglitazone Glucuronide; 5,6,7,8-Tetrahydrofolate; Thiamin; L-threonine; thiomethyl-sulphoxide-conjugate-acetaminophen; Thymidine; Tolfenamic Acid; Tolfenamic Acid 1A; Tolfenamic Acid 1B; Tolfenamic Acid 1X; Tolfenamic Acid 2; Tolfenamic Acid 2A; Tolfenamic Acid 3; Tolfenamic Acid 4; N-(2-Hydroxymethyl-3-Chlorophenyl)-Anthranilic Acid; N-(2-Hydroxymethyl-3-Chloro-4-Hydroxyphenyl)-Anthranilic Acid; N-(2-Formyl-3-Chlorophenyl) Anthranilic Acid; N-(2-Methyl-3- Chloro-4-Hydroxyphenyl)-Anthranilic Acid; Tolfenamic Acid M4A; N-(2-Methyl-3-Chloro-5-Hydroxyphenyl)-Anthranilic Acid; Tolfenamic Acid M5A; Tolfenamic Acid M5B; N-(2-Carboxy-3-Chlorophenyl)-Anthranilic Acid; N-(2-Methyl-3-Chloro-4-Metoxyphenyl)-Anthranilic Acid; Telmisartan; Telmisartan Glucuronide; trimethylamine; thiomethyl-conjugate-acetaminophen; Trimethylamine N-oxide; Tolcapone; Tolcapone N-Acetyl Amino Metabolite; Tolcapone N-Acetyl Amino Glucuronide; Tolcapone Amine Derivative; Tolcapone Amine Glucuronide; Tolcapone 3-Beta-D-Glucuronide; Tempol 1-O-Glucuronide And 4-O-Glucoside; Tempol 4-O-Glucoside; Tempol 4-O-Glucuronide; Tempol Hydroxylamine; Trehalose; L-tryptophan; thiomethyl-sulphoxide-acetaminophen-glucuronide; thiosulfate(2-); tetradecanoate (n-C14:0); L-tyrosine; uracil; Uridine; L-valine; Xanthine; xanthosine; aldehydo-D-xylose; Zinc.